A KEGG organism pathway
Organism: Pseudoalteromonas sp. JSTW (Prokaryotes > Bacteria > other Gammaproteobacteria > Pseudoalteromonas)
Genes are placed on KEGG's reference pathway by orthology. The organism may not use every step.
Only part of this genome's gene assignments is listed here.

[Genes]
  fadD (GZH31_17755): long-chain-fatty-acid--CoA ligase FadD [K01897; EC 6.2.1.3]
  GZH31_18580: AMP-binding protein [K01897; EC 6.2.1.3]
  nudC (GZH31_06505): NAD+ diphosphatase [K03426; EC 3.6.1.22]

Name of this pathway: Peroxisome - Pseudoalteromonas sp. JSTW
KEGG pathway psjs04146
Class: Cellular Processes > Transport and catabolism
